Fructose and mannose metabolism in Acinetobacter baumannii NIPH 80
Subsystem of AGORA2 Acinetobacter baumannii NIPH 80, a genome-scale metabolic model of Acinetobacter baumannii NIPH 80, version 2.01. It holds 3 reactions and 4 genes.

1. D-Fructose 1-Phosphate D-Glyceraldehyde-3-Phosphate-Lyase, EC 4.1.2.13
   D-Fructose 1-phosphate <=> Dihydroxyacetone phosphate + D-Glyceraldehyde  (cytosol)
   Genes: F913_RS16905

2. Phosphomannomutase, EC 5.4.2.8
   D-Mannose 1-phosphate <=> D-Mannose 6-phosphate  (cytosol)
   Genes: F913_RS08395 or F913_RS20510

3. Mannose-6-Phosphate Isomerase, EC 5.3.1.8
   D-Mannose 6-phosphate <=> D-Fructose 6-phosphate  (cytosol)
   Genes: F913_RS20215